AGORA2 Escherichia coli O104 H4 str H112180282: Cell wall biosynthesis
Organism: Escherichia coli O104 H4 str H112180282
39 reactions and 36 genes.

- CMP + 2 H+ + Plasmenylethanolamine ⇌ 1-Alkenyl-2-acylglycerol + CDP-ethanolamine(1-) in the cytosol. R07384, encoded by WP_000964131.1 or I1C_RS0102025. MetaNetX MNXR17268.
- Ethanolamine → Acetaldehyde + Ammonium in the cytosol. Ethanolamine ammonia-lyase (EC 4.3.1.7), encoded by I1C_RS0116210 or (I1C_RS0116205 or WP_000372364.1) or (WP_000423729.1 or I1C_RS0108450). Rhea 15316; KEGG R00749; MetaNetX MNXR97968.
- Ethanolamine + phosphate → (2-Aminoethyl)phosphonate + Hydrogen peroxide in the cytosol. Ethanolamine phosphorylase (EC 4.99.1.-), encoded by I1C_RS0121240. MetaNetX MNXR15609.
- Acetyl-CoA + D-Glucosamine 1-phosphate → N-Acetyl-D-glucosamine 1-phosphate + CoA + H+ in the cytosol. glucosamine-1-phosphate N-acetyltransferase (EC 2.3.1.157), encoded by 1038927.6.1246_5_4.peg. MetaNetX MNXR2417.
- ATP + Ammonium + Undecaprenyl-diphospho-N-acetylmuramoyl-(N-acetylglucosamine)-L-alanyl-D-glutamyl-L-lysyl-D-alanyl-D-alanine → ADP + H+ + phosphate + Undecaprenyl-diphospho-N-acetylmuramoyl-(N-acetylglucosamine)-L-alanyl-D-glutaminyl-L-lysyl-D-alanyl-D-alanine in the cytosol. glutamine synthetase (uaaAgld) (EC 6.3.1.2), encoded by I1C_RS0124275. MetaNetX MNXR83019.
- 3-hydroxyadipyl-CoA + NAD+ → 2 H+ + NADH + 3-Oxoadipyl-CoA in the cytosol. 3-hydroxybutyryl-CoA dehydrogenase (EC 1.1.1.157), no gene assigned.
- Glycerol 3-phosphate + fa6coa,Iso-C16:0 CoA Isohexadecanoyl-CoA ⇌ 1-hexadecanoyl-sn-glycerol 3-phosphate + CoA in the cytosol. Hexadecanoyl(palmitoyl)-glycerol-3-phosphate O-acyltransferase, encoded by (WP_001272796.1 or I1C_RS0125205) or (I1C_RS0108245 and I1C_RS0119765). MetaNetX MNXR80496.
- D-Glucosamine 1-phosphate ⇌ D-Glucosamine 6-phosphate in the cytosol. phosphoglucosamine mutase (EC 5.4.2.10), encoded by 1038927.6.1498_3.peg. MetaNetX MNXR4183.
- Glycerol 3-phosphate + Stearoyl-CoA (n-C18:0CoA) → 1-octadecanoyl-sn-glycerol 3-phosphate + CoA in the cytosol. Stearoyl-glycerol-3-phosphate O-acyltransferase, encoded by (I1C_RS0125205 or WP_001272796.1) or (I1C_RS0119765 and I1C_RS0108245). MetaNetX MNXR92341.
- Glycerol 3-phosphate + Tetradecanoyl-CoA (n-C14:0CoA) ⇌ 1-tetradecanoyl-sn-glycerol 3-phosphate + CoA in the cytosol. Tetradecanoyl-CoA(myristoyl)-glycerol-3-phosphate O-acyltransferase, encoded by (WP_001272796.1 or I1C_RS0125205) or (I1C_RS0108245 and I1C_RS0119765). MetaNetX MNXR28660.
- dTDP-4-dehydro-6-deoxy-alpha-D-glucose(2-) + L-glutamate → 2-Oxoglutarate + dTDP-4-amino-4,6-dideoxy-D-galactose in the cytosol. dTDP-4-amino-4,6-dideoxy-D-glucose transaminase (EC 2.6.1.59), encoded by I1C_RS0123870. MetaNetX MNXR76035.
- Acetyl-CoA + dTDP-4-amino-4,6-dideoxy-D-galactose → CoA + dTDP-4-acetamido-4,6-dideoxy-D-galactose + H+ in the cytosol. dTDP-4-amino-4,6-dideoxy-D-glucose acetyltransferase (EC 2.3.1.210), encoded by I1C_RS0123865. MetaNetX MNXR94268.
- dTDP-4-dehydro-6-deoxy-alpha-D-glucose(2-) → dTDP-4-dehydro-6-deoxy-L-mannose(2-) in the cytosol. DTDP-4-Dehydrorhamnose 3, 5-Epimerase (EC 5.1.3.13), no gene assigned. MetaNetX MNXR74752.
- Myristoyllipoteichoic acid (n=24), linked, unsubstituted + 24 UDP-N-acetyl-alpha-D-glucosamine(2-) ⇌ 24 H+ + Myristoyllipoteichoic acid (n=24), linked, N-acetyl-D-glucosamine + 24 UDP in the cytosol. myristoyl-lipoteichoic acid synthesis (n=24), linked, N-acetylglucosamine substituted (EC 2.7.8.-), encoded by I1C_RS0123835. MetaNetX MNXR67455.
- Palmitoyllipoteichoic acid (n=24), linked, unsubstituted + 24 UDP-N-acetyl-alpha-D-glucosamine(2-) ⇌ 24 H+ + Palmitoyllipoteichoic acid (n=24), linked, N-acetyl-D-glucosamine + 24 UDP in the cytosol. palmitoyl-lipoteichoic acid synthesis (n=24), linked, N-acetylglucosamine substituted (EC 2.7.8.-), encoded by I1C_RS0123835. MetaNetX MNXR67454.
- Stearoyllipoteichoic acid (n=24), linked, unsubstituted + 24 UDP-N-acetyl-alpha-D-glucosamine(2-) ⇌ 24 H+ + Stearoyllipoteichoic acid (n=24), linked, N-acetyl-D-glucosamine + 24 UDP in the cytosol. stearoyl-lipoteichoic acid synthesis (n=24), linked, N-acetylglucosamine substituted (EC 2.7.8.-), encoded by I1C_RS0123835. MetaNetX MNXR67456.
- Anteisopentadecanoyllipoteichoic acid (n=24), linked, unsubstituted + 24 UDP-N-acetyl-alpha-D-glucosamine(2-) ⇌ Anteisopentadecanoyllipoteichoic acid (n=24), linked, N-acetyl-D-glucosamine + 24 H+ + 24 UDP in the cytosol. anteisopentadecanoyl-lipoteichoic acid synthesis (n=24), linked, N-acetylglucosamine substituted (EC 2.7.8.-), encoded by I1C_RS0123835. MetaNetX MNXR67461.
- Anteisoheptadecanoyllipoteichoic acid (n=24), linked, unsubstituted + 24 UDP-N-acetyl-alpha-D-glucosamine(2-) ⇌ Anteisoheptadecanoyllipoteichoic acid (n=24), linked, N-acetyl-D-glucosamine + 24 H+ + 24 UDP in the cytosol. anteisoheptadecanoyl-lipoteichoic acid synthesis (n=24), linked, N-acetylglucosamine substituted (EC 2.7.8.-), encoded by I1C_RS0123835. MetaNetX MNXR67458.
- Isotetradecanoyllipoteichoic acid (n=24), linked, unsubstituted + 24 UDP-N-acetyl-alpha-D-glucosamine(2-) ⇌ 24 H+ + Isotetradecanoyllipoteichoic acid (n=24), linked, N-acetyl-D-glucosamine + 24 UDP in the cytosol. isotetradecanoyl-lipoteichoic acid synthesis (n=24), linked, N-acetylglucosamine substituted (EC 2.7.8.-), encoded by I1C_RS0123835. MetaNetX MNXR67459.
- Isopentadecanoyllipoteichoic acid (n=24), linked, unsubstituted + 24 UDP-N-acetyl-alpha-D-glucosamine(2-) ⇌ 24 H+ + Isopentadecanoyllipoteichoic acid (n=24), linked, N-acetyl-D-glucosamine + 24 UDP in the cytosol. isopentadecanoyl-lipoteichoic acid synthesis (n=24), linked, N-acetylglucosamine substituted (EC 2.7.8.-), encoded by I1C_RS0123835. MetaNetX MNXR67460.
- Isohexadecanoyllipoteichoic acid (n=24), linked, unsubstituted + 24 UDP-N-acetyl-alpha-D-glucosamine(2-) ⇌ 24 H+ + Isohexadecanoyllipoteichoic acid (n=24), linked, N-acetyl-D-glucosamine + 24 UDP in the cytosol. isohexadecanoyl-lipoteichoic acid synthesis (n=24), linked, N-acetylglucosamine substituted (EC 2.7.8.-), encoded by I1C_RS0123835. MetaNetX MNXR67462.
- Isoheptadecanoyllipoteichoic acid (n=24), linked, unsubstituted + 24 UDP-N-acetyl-alpha-D-glucosamine(2-) ⇌ 24 H+ + Isoheptadecanoyllipoteichoic acid (n=24), linked, N-acetyl-D-glucosamine + 24 UDP in the cytosol. isoheptadecanoyl-lipoteichoic acid synthesis (n=24), linked, N-acetylglucosamine substituted (EC 2.7.8.-), encoded by I1C_RS0123835. MetaNetX MNXR67457.
- H+ + NADPH + UDP-N-acetyl-3-O-(1-carboxyvinyl)-D-glucosamine → NADP+ + UDP-N-acetylmuramate in the cytosol. UDP-N-acetylenolpyruvoylglucosamine reductase (EC 1.1.1.158), encoded by WP_001016695.1 or I1C_RS0124835. MetaNetX MNXR55988.
- L-alanine + ATP + UDP-N-acetylmuramate → ADP + H+ + phosphate + UDP-N-acetylmuramoyl-L-alanine in the cytosol. UDP-N-acetylmuramoyl-L-alanine synthetase (EC 6.3.2.8), encoded by I1C_RS0102045 or (WP_000919231.1 or WP_000044868.1). MetaNetX MNXR55986.
- ATP + D-Glutamate + UDP-N-acetylmuramoyl-L-alanine → ADP + H+ + phosphate + UDP-N-acetylmuramoyl-L-alanyl-D-glutamate in the cytosol. UDP-N-acetylmuramoyl-L-alanyl-D-glutamate synthetase (EC 6.3.2.9), encoded by I1C_RS0102030. MetaNetX MNXR5205.
- ATP + L-lysine + UDP-N-acetylmuramoyl-L-alanyl-D-glutamate ⇌ ADP + H+ + phosphate + UDP-N-acetylmuramoyl-L-alanyl-alpha-D-glutamyl-L-lysine in the cytosol. UDP-N-acetylmuramoyl-L-alanyl-D-glutamate:L-lysine ligase, encoded by I1C_RS0118520 or WP_000192748.1.
- meso-2,6-Diaminoheptanedioate + ATP + UDP-N-acetylmuramoyl-L-alanyl-D-glutamate → ADP + H+ + phosphate + UDP-N-acetylmuramoyl-L-alanyl-D-gamma-glutamyl-meso-2,6-diaminopimelate in the cytosol. UDP-N-acetylmuramoyl-L-alanyl-D-glutamyl-meso-2,6-diaminopimelate synthetase (EC 6.3.2.13), encoded by I1C_RS0102015. MetaNetX MNXR5186.
- D-Alanyl-D-alanine + ATP + UDP-N-acetylmuramoyl-L-alanyl-D-gamma-glutamyl-meso-2,6-diaminopimelate → ADP + H+ + phosphate + UDP-N-acetylmuramoyl-L-alanyl-D-glutamyl-meso-2,6-diaminopimeloyl-D-alanyl-D-alanine in the cytosol. UDP-N-acetylmuramoyl-L-alanyl-D-glutamyl-meso-2,6-diaminopimeloyl-D-alanyl-D-alanine synthetase (EC 6.3.2.15), no gene assigned. MetaNetX MNXR5251.
- Undecaprenyl phosphate + UDP-N-acetylmuramoyl-L-alanyl-D-glutamyl-meso-2,6-diaminopimeloyl-D-alanyl-D-alanine → Undecaprenyl-diphospho-N-acetylmuramoyl-L-alanyl-D-glutamyl-meso-2,6-diaminopimeloyl-D-alanyl-D-alanine + UMP in the cytosol. phospho-N-acetylmuramoyl-pentapeptide-transferase (meso-2,6-diaminopimelate) (EC 2.7.8.13), encoded by I1C_RS0102025 or WP_000964131.1. MetaNetX MNXR4101.
- UDP-N-acetyl-alpha-D-glucosamine(2-) + Undecaprenyl-diphospho-N-acetylmuramoyl-L-alanyl-D-glutamyl-meso-2,6-diaminopimeloyl-D-alanyl-D-alanine → H+ + Undecaprenyl-diphospho-N-acetylmuramoyl-(N-acetylglucosamine)-L-ala-D-glu-meso-2,6-diaminopimeloyl-D-ala-D-ala + UDP in the cytosol. UDP-N-acetylglucosamine-N-acetylmuramyl-(pentapeptide)pyrophosphoryl-undecaprenol N-acetylglucosamine transferase (EC 2.4.1.227), encoded by I1C_RS0102040 or WP_000016559.1. MetaNetX MNXR55985.
- ATP + Ammonium + Undecaprenyl-diphospho-N-acetylmuramoyl-(N-acetylglucosamine)-L-ala-D-glu-meso-2,6-diaminopimeloyl-D-ala-D-ala → ADP + H+ + phosphate + Undecaprenyl-diphospho-N-acetylmuramoyl-(N-acetylglucosamine)-L-alanyl-D-glutaminyl-meso-2,6-diaminopimeloyl-D-alanyl-D-alanine in the cytosol. glutamine synthetase (uaagmda) (EC 6.3.1.2), encoded by I1C_RS0124275. MetaNetX MNXR83021.
- Peptidoglycan polymer (n-1 subunits) + H+ + Undecaprenyl-diphospho-N-acetylmuramoyl-(N-acetylglucosamine)-L-ala-D-glu-meso-2,6-diaminopimeloyl-D-ala-D-ala → Peptidoglycan polymer (n subunits) + CO2 + Undecaprenyl diphosphate in the cytosol. Peptidoglycan subunit synthesis, encoded by I1C_RS0121375 or I1C_RS0102330. MetaNetX MNXR67415.
- H2O + Undecaprenyl diphosphate → H+ + phosphate + Undecaprenyl phosphate in the cytosol. undecaprenyl-diphosphatase (EC 3.6.1.27), encoded by WP_000892317.1 or I1C_RS0119755 or WP_001305111.1. MetaNetX MNXR55989.
- UDP-N-acetyl-alpha-D-glucosamine(2-) + Undecaprenyl phosphate → UMP + Undecaprenyl diphospho N-acetyl-glucosamine in the cytosol. UDP-N-acetylglucosamine:undecaprenylphosphate N-acetylglucosamine -1-phosphate transferase (EC 2.7.8.33), encoded by I1C_RS0123835. MetaNetX MNXR81467.
- UDP-N-acetylmuramoyl-L-alanyl-gamma-D-glutamyl-L-lysyl-D-alanyl-D-alanine + Undecaprenyl phosphate → Undecaprenyl-diphospho-N-acetylmuramoyl-L-alanyl-gamma-D-glutamyl-L-lysyl-D-alanyl-D-alanine + UMP in the cytosol. phospho-N-acetylmuramoyl-pentapeptide-transferase (gamma-glutamate) (EC 2.7.8.13), encoded by WP_000964131.1 or I1C_RS0102025. MetaNetX MNXR55822.
- Undecaprenyl-diphospho-N-acetylmuramoyl-L-alanyl-gamma-D-glutamyl-L-lysyl-D-alanyl-D-alanine + UDP-N-acetyl-alpha-D-glucosamine(2-) → H+ + Undecaprenyl-diphospho-N-acetylmuramoyl-(N-acetylglucosamine)-L-alanyl-gamma-D-glutamyl-L-lysyl-D-alanyl-D-alanine + UDP in the cytosol. UDP-N-acetylglucosamine-N-acetylmuramyl-(pentapeptide)pyrophosphoryl-undecaprenol N-acetylglucosamine transferase (EC 2.4.1.227), encoded by WP_000016559.1 or I1C_RS0102040. MetaNetX MNXR55984.
- ATP + Ammonium + Undecaprenyl-diphospho-N-acetylmuramoyl-(N-acetylglucosamine)-L-alanyl-gamma-D-glutamyl-L-lysyl-D-alanyl-D-alanine → ADP + H+ + phosphate + Undecaprenyl-diphospho-N-acetylmuramoyl-(N-acetylglucosamine)-L-alanyl-D-isoglutaminyl-L-lysyl-D-alanyl-D-alanine in the cytosol. glutamine synthetase (uaaGgla) (EC 6.3.1.2), encoded by I1C_RS0124275. MetaNetX MNXR83020.
- Farnesyl diphosphate + 8 Isopentenyl diphosphate → 8 Diphosphate + Undecaprenyl diphosphate in the cytosol. Undecaprenyl diphosphate synthase (EC 2.5.1.31), encoded by I1C_RS0102445. MetaNetX MNXR55990.
- 2-Octaprenyl-6-methoxy-1,4-benzoquinone + S-Adenosyl-L-methionine → 2-Octaprenyl-3-methyl-6-methoxy-1,4-benzoquinone + S-Adenosyl-L-homocysteine + H+ in the cytosol. URFGTT (EC 2.1.1.-), encoded by 1038927.6.4375_13.peg. MetaNetX MNXR56039.